One subsystem of bin_145 (David-Lee86/min-com-choc), a genome-scale metabolic model of an organism or community that the file does not name: 3 reactions and 6 genes.

1. Chorismate hydroxymutase
   chorismate -> isochorismate  (cytosol)
   Genes: bin_145_contig20_11916_13151_+

2. Isochorismate pyruvate-hydrolase
   H2O + isochorismate -> pyruvate + (2S,3S)-2,3-dihydroxy-2,3-dihydrobenzoate  (cytosol)
   Genes: (bin_145_contig15_80206_80646_-) or (bin_145_contig20_14787_15662_+) or (bin_145_contig15_79793_80278_-)

3. 2,3-dihydro-2,3-dihydroxybenzoate:NAD+ oxidoreductase
   (2S,3S)-2,3-dihydroxy-2,3-dihydrobenzoate + NAD+ -> 2,3-dihydroxybenzoate + NADH + H+  (cytosol)
   Genes: (bin_145_contig15_79038_79796_-) or (bin_145_contig20_15679_16398_+)

Subsystem: 2,3-dihydroxybenzoate biosynthesis